One subsystem of SRR9220419.asm1 (Gibbons-Lab/2021_microbiome_course_data), a genome-scale metabolic model of an organism or community that the file does not name: 3 reactions and 2 genes.
The model file names no subsystems; reactions are grouped by the subsystem or pathway that their identifiers have in BiGG, VMH, KEGG or MetaCyc, so a group may be only a fragment of its pathway.

- ATP + (R)-Glycerate → 3-Phospho-D-glycerate + ADP + H+ in the cytosol. Glycerate kinase (EC 2.7.1.31), encoded by k141_50_63.
- Glyoxylate + H+ + NADH → Glycolate + NAD+ in the cytosol. Glycolate dehydrogenase (NAD) (EC 1.1.1.26, 1.1.1.29, 1.1.1.79), encoded by k141_35_93.
- Glyoxylate + H+ + NADPH → Glycolate + NADP+ in the cytosol. Glycolate dehydrogenase (NADP) (EC 1.1.1.79), encoded by k141_35_93.

Subsystem: Glyoxylate Metabolism